One subsystem of Bordetella_pertussis_Tohama_I_SEED_model (yw595/SEED), a genome-scale metabolic model of Bordetella pertussis Tohama I: 4 reactions and 4 genes.

1. L-Alanine:3-oxopropanoate aminotransferase, EC 2.6.1.18
   L-Alanine + 3-Oxopropanoate ⇌ Pyruvate + beta-Alanine  (cytosol)
   Genes: peg.2794

2. D-Alanine:2-oxoglutarate aminotransferase, EC 2.6.1.21
   2-Oxoglutarate + D-Alanine ⇌ Pyruvate + D-Glutamate  (cytosol)
   Genes: (peg.665) or (peg.86)

3. L-Alanine:3-oxopropanoate aminotransferase, EC 2.6.1.18
   L-Alanine + 3-Oxo-2-methylpropanoate ⇌ Pyruvate + L-3-Amino-isobutyrate  (cytosol)
   Genes: peg.2794

4. L-serine ammonia-lyase, EC 4.3.1.15
   L-Serine → NH3 + Pyruvate  (cytosol)
   Genes: peg.1108

Subsystem: Pyruvate Alanine Serine Interconversions